Ascorbate and aldarate metabolism in an organism or community that the file does not name
Subsystem of Pseudomonas_E_sp_S8_bc07_testmultiplegenomes (TheMEMOLab/SalmonMicrobialGenomeAtlas_SMGA), a genome-scale metabolic model of an organism or community that the file does not name. It holds 6 reactions and 6 genes.
The model file names no subsystems; reactions are grouped by the subsystem or pathway that their identifiers have in BiGG, VMH, KEGG or MetaCyc, so a group may be only a fragment of its pathway.

1. L Arabinono 1 4 lactone lactonohydrolase (R_rxn01830), EC 3.1.1.15
   H2O + ab14lac_L => H+ + arabt_L  (cytosol)
   Genes: Pseudomonas_E_sp._S8_bc07__testmultiplegenomes.RAST.CDS.6480

2. L Arabinonate hydro lyase (R_rxn01828), EC 4.2.1.25
   arabt_L => H2O + 2ddpent  (cytosol)
   Genes: Pseudomonas_E_sp._S8_bc07__testmultiplegenomes.RAST.CDS.1651

3. D Glucarate hydro lyase (R_rxn01989), EC 4.2.1.40
   D-Glucarate => H2O + 5-Dehydro-4-deoxy-D-glucarate  (cytosol)
   Genes: Pseudomonas_E_sp._S8_bc07__testmultiplegenomes.RAST.CDS.508

4. 5 Dehydro 4 deoxy D glucarate hydro lyase decarboxylating (R_rxn01634), EC 4.2.1.41
   H+ + 5-Dehydro-4-deoxy-D-glucarate => H2O + CO2 + 2 5 Dioxopentanoate  (cytosol)
   Genes: Pseudomonas_E_sp._S8_bc07__testmultiplegenomes.RAST.CDS.510 or Pseudomonas_E_sp._S8_bc07__testmultiplegenomes.RAST.CDS.3533

5. galactarate hydro lyase 5 dehydro 4 deoxy D glucarate forming (R_rxn03887), EC 4.2.1.42
   D Galactarate => H2O + 5-Dehydro-4-deoxy-D-glucarate  (cytosol)
   Genes: Pseudomonas_E_sp._S8_bc07__testmultiplegenomes.RAST.CDS.3529

6. D glucarate hydro lyase (R_rxn07845), EC 4.2.1.40
   D-Glucarate => H2O + 2dh3dglc  (cytosol)
   Genes: Pseudomonas_E_sp._S8_bc07__testmultiplegenomes.RAST.CDS.508

Genes: Pseudomonas_E_sp._S8_bc07__testmultiplegenomes.RAST.CDS.510, Pseudomonas_E_sp._S8_bc07__testmultiplegenomes.RAST.CDS.3533, Pseudomonas_E_sp._S8_bc07__testmultiplegenomes.RAST.CDS.1651, Pseudomonas_E_sp._S8_bc07__testmultiplegenomes.RAST.CDS.6480, Pseudomonas_E_sp._S8_bc07__testmultiplegenomes.RAST.CDS.508, Pseudomonas_E_sp._S8_bc07__testmultiplegenomes.RAST.CDS.3529